1496.5984.PATRIC.KEGGprot.bhi (csbl/cdifficile_diet_interactions): Pentose and glucuronate interconversions
Organism: an organism or community that the file does not name
10 reactions and 18 genes.
The model file names no subsystems; reactions are grouped by the subsystem or pathway that their identifiers have in BiGG, VMH, KEGG or MetaCyc, so a group may be only a fragment of its pathway.
The model names genes by KEGG entries, such as cdf:CD630_30020. These are probably homologs, not this organism's own genes.

- D-Altronate → 2-keto-3-deoxygluconate + H2O in the cytosol. D-Altronate Hydro-Lyase (2-Dehydro-3-Deoxy-D-Gluconate-Forming) (EC 4.2.1.7), encoded by cdf:CD630_30020 or cdf:CD630_30030 or cdf:CD630_28720 or cdf:CD630_28710.
- UTP + Glucose-1-phosphate ⇌ PPi + UDP-glucose in the cytosol. GALU (EC 2.7.7.9), encoded by cdf:CD630_34880 or cdf:CD630_27150.
- L-ribulose-5-phosphate ⇌ D-Xylulose5-phosphate in the cytosol. L-ribulose-5-phosphate 4-epimerase (EC 5.1.3.4), encoded by cdf:CD630_22780.
- ATP + D-Lyxulose ⇌ ADP + H+ + D-Xylulose5-phosphate in the cytosol. Xylulokinase (EC 2.7.1.17), encoded by cdf:CD630_30650.
- 2-Dehydro-3-deoxy-D-xylonate ⇌ Glycolaldehyde + Pyruvate in the cytosol. 2-Dehydro-3-Deoxy-D-Pentonate Glycolaldehyde-Lyase (Pyruvate-Forming) (EC 4.1.2.28), encoded by cdf:CD630_30000 or lrs:PX52LOC_00995.
- L-Xylulose 1-phosphate ⇌ Glycerone-phosphate + Glycolaldehyde in the cytosol. L-Xylulose 1-Phosphate Glycolaldehyde-Lyase (Glycerone-Phosphate-Forming) (EC 4.1.2.19), encoded by ceu:A7L45_04855.
- Xylitol + NAD ⇌ D-Lyxulose + NADH + H+ in the cytosol. 2,3-cis-polyol(DPN) dehydrogenase (C3-5) (EC 1.1.1.9), encoded by cdf:CD630_22790 or cdf:CD630_04900 or cdf:CD630_23230 or cdf:CD630_23240.
- alpha-D-Xylose ⇌ D-Lyxulose in the cytosol. D-xylose aldose-ketose-isomerase (EC 5.3.1.5), encoded by cdf:CD630_30640.
- L-Lyxulose + ATP ⇌ L-Xylulose 1-phosphate + ADP + H+ in the cytosol. Atp:L-Xylulose 1-Phosphotransferase (EC 2.7.1.5), encoded by csr:Cspa_c38180.
- 2,5-Dioxopentanoate + H2O + NADP ⇌ NADPH + 2-Oxoglutarate + 2 H+ in the cytosol. 2,5-dioxopentanoate:NADP+ 5-oxidoreductase (EC 1.2.1.26, 1.2.1.3), encoded by cdf:CD630_22060.

Genes: cdf:CD630_30020, cdf:CD630_30030, cdf:CD630_28720, cdf:CD630_28710, cdf:CD630_34880, cdf:CD630_27150, cdf:CD630_22780, cdf:CD630_30000, lrs:PX52LOC_00995, cdf:CD630_22790, cdf:CD630_04900, cdf:CD630_23230, cdf:CD630_23240, csr:Cspa_c38180, cdf:CD630_30650, ceu:A7L45_04855, cdf:CD630_30640, cdf:CD630_22060